Glyoxylate and dicarboxylate metabolism in Geoalkalibacter subterraneus
Subsystem of KBase model GCF_000827125.1, a genome-scale metabolic model of Geoalkalibacter subterraneus. It holds 8 reactions and 9 genes.
The model file names no subsystems; reactions are grouped by the subsystem or pathway that their identifiers have in BiGG, VMH, KEGG or MetaCyc, so a group may be only a fragment of its pathway.

reaction | equation | compartment | EC | gene rule | PMID
(3R)-3-Hydroxybutanoyl-CoA hydro-lyase | (R)-3-Hydroxybutanoyl-CoA <-> H2O + Crotonyl-CoA | cytosol | 4.2.1.55 | GSUB_RS09580 | -
(R)-Glycerate:NAD+ oxidoreductase | NAD + Glycerate <-> NADH + H+ + Tartronate semialdehyde | cytosol | 1.1.1.60 | GSUB_RS05190 | -
(R)-Glycerate:NADP+ oxidoreductase | NADP + Glycerate <-> NADPH + H+ + Tartronate semialdehyde | cytosol | 1.1.1.60 | GSUB_RS05190 | -
hydrogen-peroxide:hydrogen-peroxide oxidoreductase | 2 H2O2 -> 2 H2O + O2 | cytosol | 1.11.1.21, 1.11.1.6 | GSUB_RS01505 | -
Formate:NAD+ oxidoreductase | NAD + Formate -> NADH + CO2 | cytosol | 1.17.1.9, 1.2.1.2 | (GSUB_RS12905 and GSUB_RS12900) or GSUB_RS12910 or GSUB_RS12925 | -
2-Phosphoglycolate phosphohydrolase | H2O + 2-Phosphoglycolate -> Phosphate + Glycolate | cytosol | 3.1.3.18 | GSUB_RS03425 | -
Glycolate:oxygen 2-oxidoreductase | O2 + Glycolate -> H2O2 + Glyoxalate | cytosol | 1.1.3.15 | GSUB_RS02105 | -
glycolaldehyde:NAD+ oxidoreductase | H2O + NAD + Glycolaldehyde -> NADH + 2 H+ + Glycolate | cytosol | 1.2.1.21 | - | -

Genes: GSUB_RS09580, GSUB_RS05190, GSUB_RS01505, GSUB_RS02105, GSUB_RS12905, GSUB_RS12900, GSUB_RS12910, GSUB_RS12925, GSUB_RS03425